RBC-GEM (akey7/blood-storage-in-silico): Phenylalanine, tyrosine and tryptophan metabolism
Organism: an organism or community that the file does not name
133 reactions and 35 genes.

- 5-hydroxyindoleacetaldehyde + H2O + Nicotinamide adenine dinucleotide => 5-hydroxyindoleacetate + 2 H+ + Nicotinamide adenine dinucleotide - reduced in the cytosol. 5-Hydroxyindoleacetaldehyde:NAD + oxidoreductase (EC 1.2.1.3), encoded by AL9A1 or AL3A2.
- H2O + Nicotinamide adenine dinucleotide + phenylacetaldehyde => 2 H+ + Nicotinamide adenine dinucleotide - reduced + phenylacetate in the cytosol. Phenylacetaldehyde:NAD + oxidoreductase (EC 1.2.1.5, 1.2.1.39), encoded by AL3B1 or AL3A1.
- H2O + Nicotinamide adenine dinucleotide phosphate + phenylacetaldehyde => 2 H+ + Nicotinamide adenine dinucleotide phosphate - reduced + phenylacetate in the cytosol. Phenylacetaldehyde:NADP + oxidoreductase (EC 1.2.1.5), encoded by AL3B1 or AL3A1.
- D-dopachrome + H+ => 5,6-dihydroxyindole + CO2 in the cytosol. D-dopachrome decarboxylase, encoded by DOPD.
- 5,6-dihydroxyindole + H+ + Superoxide => H2O2 + Indole-5,6-o-semiquinone in the cytosol. Oxidation of of 5,6-dihydroxyindole via superoxide, no gene assigned.
- 2 Indole-5,6-o-semiquinone => 5,6-dihydroxyindole + Indole-5,6-quinone in the cytosol. Disproportionation of indole-5,6-o-semiquinone, no gene assigned.
- 2 5,6-dihydroxyindole + H2O2 => 2 H2O + 2 Indole-5,6-o-semiquinone in the cytosol. Oxidation of of 5,6-dihydroxyindole via hydrogen peroxide, encoded by PRDX6 or CATA.
- Indole-5,6-o-semiquinone + O2 => H+ + Indole-5,6-quinone + Superoxide in the cytosol. Oxidation of indole-5,6-o-semiquinone via O2, no gene assigned.
- H+ + 2 Indole-5,6-quinone + Nicotinamide adenine dinucleotide - reduced => 2 Indole-5,6-o-semiquinone + Nicotinamide adenine dinucleotide in the cytosol. Indole 5,6-quinone:NADH reductase (1e-), encoded by NB5R3 or (NB5R3 and CYB5B) or (NB5R3 and CYB5).
- H+ + Indole-5,6-quinone + Nicotinamide adenine dinucleotide phosphate - reduced => 5,6-dihydroxyindole + Nicotinamide adenine dinucleotide phosphate in the cytosol. N-ribosyldihydronicotinamide:Indole-5,6-quinone reductase (2e-), encoded by CBR1 or CBR3.
- 5,6-dihydroxyindole + L-dopa-o-quinone => L-dopa + Indole-5,6-quinone in the cytosol. Redox exchange of L-dopa-o-quinone and 5,6-dihydroxyindole, no gene assigned.
- L-dopa + H+ => CO2 + L-dopamine in the cytosol. L-dopa decarboxylase (EC 4.1.1.28), no gene assigned.
- S-Adenosyl-L-methionine + L-dopamine => 3-Methoxytyramine + S-Adenosyl-L-homocysteine + H+ in the cytosol. S-Adenosyl-L-methionine:L-dopamine O-methyltransferase (EC 2.1.1.6), encoded by COMT.
- 3-Methoxytyramine + H2O + O2 => 3-methoxy-4-hydroxyphenylacetaldehyde + H2O2 + Ammonium in the cytosol. 3-methoxytyramine:oxygen oxidoreductase (deaminating) (EC 1.4.3.4), no gene assigned.
- 3-methoxy-4-hydroxyphenylacetaldehyde + H2O + Nicotinamide adenine dinucleotide => 2 H+ + homovanillate + Nicotinamide adenine dinucleotide - reduced in the cytosol. 3-methoxy-4-hydroxyphenylacetaldehyde:NAD + oxidoreductase (EC 1.2.1.5), encoded by AL3B1 or AL3A1.
- 3-methoxy-4-hydroxyphenylacetaldehyde + H2O + Nicotinamide adenine dinucleotide phosphate => 2 H+ + homovanillate + Nicotinamide adenine dinucleotide phosphate - reduced in the cytosol. 3-methoxy-4-hydroxyphenylacetaldehyde:NADP + oxidoreductase, encoded by AL3B1 or AL3A1.
- L-dopamine + H2O + O2 => 3,4-dihydroxyphenylacetaldehyde + H2O2 + Ammonium in the cytosol. Dopamine:oxygen oxidoreductase (deaminating) (EC 1.4.3.4, 1.4.3.6, 1.4.3.21, 1.4.3.22), no gene assigned.
- 3,4-dihydroxyphenylacetaldehyde + H2O + Nicotinamide adenine dinucleotide => 3,4-dihydroxyphenylacetate + 2 H+ + Nicotinamide adenine dinucleotide - reduced in the cytosol. 3,4-dihydroxyphenylacetaldehyde:NAD + oxidoreductase (EC 1.2.1.5), encoded by AL3B1 or AL3A1.
- 3,4-dihydroxyphenylacetate + S-Adenosyl-L-methionine => S-Adenosyl-L-homocysteine + H+ + homovanillate in the cytosol. S-Adenosyl-L-methionine:3,4-Dihydroxyphenylacetate O-methyltransferase (EC 2.1.1.6), encoded by COMT.
- 3,4-dihydroxyphenylacetaldehyde + H2O + Nicotinamide adenine dinucleotide phosphate => 3,4-dihydroxyphenylacetate + 2 H+ + Nicotinamide adenine dinucleotide phosphate - reduced in the cytosol. 3,4-dihydroxyphenylacetaldehyde:NADP + oxidoreductase, encoded by AL3B1 or AL3A1.
- L-dopamine + H+ + Superoxide => L-dopamine-o-semiquinone + H2O2 in the cytosol. Oxidation of L-dopamine via superoxide, no gene assigned.
- 2 L-dopamine-o-semiquinone => L-dopamine + L-dopamine-o-quinone in the cytosol. Disproportionation of L-dopamine-o-semiquinone, no gene assigned.
- 2 L-dopamine + H2O2 => 2 L-dopamine-o-semiquinone + 2 H2O in the cytosol. Oxidation of L-dopamine via hydrogen peroxide, encoded by PRDX6 or CATA.
- L-dopamine-o-semiquinone + O2 => L-dopamine-o-quinone + H+ + Superoxide in the cytosol. Oxidation of L-dopamine-o-semiquinone via O2, no gene assigned.
- 2 L-dopamine-o-quinone + H+ + Nicotinamide adenine dinucleotide - reduced => 2 L-dopamine-o-semiquinone + Nicotinamide adenine dinucleotide in the cytosol. L-dopamine-o-quinone:NADH reductase (1e-), encoded by NB5R3 or (NB5R3 and CYB5B) or (NB5R3 and CYB5).
- L-dopamine-o-quinone + H+ + Nicotinamide adenine dinucleotide phosphate - reduced => L-dopamine + Nicotinamide adenine dinucleotide phosphate in the cytosol. N-ribosyldihydronicotinamide:L-dopamine-o-quinone reductase (2e-), encoded by CBR1 or CBR3.
- L-dopamine-o-quinone + H+ + 1-(beta-D-Ribofuranosyl)-1,4-dihydronicotinamide => L-dopamine + N-ribosylnicotinamide in the cytosol. N-ribosyldihydronicotinamide:L-dopamine-o-quinone reductase (2e-), encoded by NQO2.
- L-dopamine-o-quinone => H+ + Leucodopaminochrome in the cytosol. Cyclicization of L-dopamine-o-quinone, no gene assigned.
- L-dopamine-o-quinone + Leucodopaminochrome => L-dopamine + Dopaminochrome in the cytosol. Redox exchange of L-dopamine-o-quinone and L-leucodopaminochrome, no gene assigned.
- 2 Dopaminochrome + H+ + Nicotinamide adenine dinucleotide - reduced => 2 Dopaminochrome-o-semiquinone + Nicotinamide adenine dinucleotide in the cytosol. Dopaminochrome:NADH reductase (1e-), encoded by NB5R3 or (NB5R3 and CYB5B) or (NB5R3 and CYB5).
- Dopaminochrome-o-semiquinone + O2 => Dopaminochrome + H+ + Superoxide in the cytosol. Oxidation of dopaminochrome-o-semiquinone via O2, no gene assigned.
- Dopaminochrome + H+ + Nicotinamide adenine dinucleotide phosphate - reduced => Leucodopaminochrome + Nicotinamide adenine dinucleotide phosphate in the cytosol. N-ribosyldihydronicotinamide:dopaminochrome reductase (2e-), encoded by CBR1 or CBR3.
- H+ + Leucodopaminochrome + Superoxide => Dopaminochrome-o-semiquinone + H2O2 in the cytosol. Oxidation of leucodopaminochrome via superoxide, no gene assigned.
- 2 Dopaminochrome-o-semiquinone => Dopaminochrome + Leucodopaminochrome in the cytosol. Disproportionation of dopaminochrome-o-semiquinone, no gene assigned.
- Dopaminochrome + H+ + 1-(beta-D-Ribofuranosyl)-1,4-dihydronicotinamide => Leucodopaminochrome + N-ribosylnicotinamide in the cytosol. N-ribosyldihydronicotinamide:dopaminochrome reductase (2e-), encoded by NQO2.
- H2O2 + 2 Leucodopaminochrome => 2 Dopaminochrome-o-semiquinone + 2 H2O in the cytosol. Oxidation of leucodopaminochrome via hydrogen peroxide, encoded by PRDX6 or CATA.
- Dopaminochrome + Reduced glutathione <=> 4-S-glutathionyl-5,6-Dihydroxyindoline in the cytosol. Glutathione:dopaminochrome S-transferase (EC 2.5.1.18), encoded by GSTM1 or GSTM2 or GSTM3 or GSTM4 or GSTM5 or GSTT1 or GSTP1 or GSTO1 or LANC1 or MGST2.
- Dopaminochrome => 5,6-dihydroxyindole in the cytosol. Dopaminochrome tautomerization, no gene assigned.
- 5,6-dihydroxyindole + L-dopamine-o-quinone => L-dopamine + Indole-5,6-quinone in the cytosol. Redox exchange of L-dopamine-o-quinone and 5,6-dihydroxyindole, no gene assigned.
- H+ + Indole-5,6-quinone + 1-(beta-D-Ribofuranosyl)-1,4-dihydronicotinamide => 5,6-dihydroxyindole + N-ribosylnicotinamide in the cytosol. N-ribosyldihydronicotinamide:Indole-5,6-quinone reductase (2e-), encoded by NQO2.
- Reduced glutathione + Indole-5,6-quinone <=> 4-S-glutathionyl-5,6-dihydroxyindole in the cytosol. Glutathione:indole 5,6-quinone S-transferase, encoded by GSTM1 or GSTM2 or GSTM3 or GSTM4 or GSTM5 or GSTT1 or GSTP1 or GSTO1 or LANC1 or MGST2.
- L-adrenaline + H+ + Superoxide => L-adrenaline-o-semiquinone + H2O2 in the cytosol. Oxidation of L-adrenaline via superoxide, no gene assigned.
- 2 L-adrenaline-o-semiquinone => L-adrenaline + L-adrenaline-o-quinone in the cytosol. Disproportionation of L-adrenaline-o-semiquinone, no gene assigned.
- L-adrenaline + S-Adenosyl-L-methionine => S-Adenosyl-L-homocysteine + H+ + Metanephrine in the cytosol. S-Adenosyl-L-methionine:adrenaline O-methyltransferase (EC 2.1.1.6), encoded by COMT.
- 2 L-adrenaline + H2O2 => 2 L-adrenaline-o-semiquinone + 2 H2O in the cytosol. Oxidation of L-adrenaline via hydrogen peroxide, encoded by PRDX6 or CATA.
- L-adrenaline-o-semiquinone + O2 => L-adrenaline-o-quinone + H+ + Superoxide in the cytosol. Oxidation of L-adrenaline-o-semiquinone via O2, no gene assigned.
- 2 L-adrenaline-o-quinone + H+ + Nicotinamide adenine dinucleotide - reduced => 2 L-adrenaline-o-semiquinone + Nicotinamide adenine dinucleotide in the cytosol. L-adrenaline-o-quinone:NADH reductase (1e-), encoded by NB5R3 or (NB5R3 and CYB5B) or (NB5R3 and CYB5).
- L-adrenaline-o-quinone + H+ + Nicotinamide adenine dinucleotide phosphate - reduced => L-adrenaline + Nicotinamide adenine dinucleotide phosphate in the cytosol. N-ribosyldihydronicotinamide:L-adrenaline-o-quinone reductase (2e-), encoded by CBR1 or CBR3.
- L-adrenaline-o-quinone + H+ + 1-(beta-D-Ribofuranosyl)-1,4-dihydronicotinamide => L-adrenaline + N-ribosylnicotinamide in the cytosol. N-ribosyldihydronicotinamide:L-adrenaline-o-quinone reductase (2e-), encoded by NQO2.
- L-adrenaline-o-quinone => H+ + Leucoadrenochrome in the cytosol. Cyclicization of L-adrenaline-o-quinone, no gene assigned.
- H+ + Leucoadrenochrome + Superoxide => Adrenochrome-o-semiquinone + H2O2 in the cytosol. Oxidation of leucoadrenochrome via superoxide, no gene assigned.
- Adrenochrome-o-semiquinone + O2 => Adrenochrome + H+ + Superoxide in the cytosol. Oxidation of leucoadrenochrome-o-semiquinone via O2, no gene assigned.
- 2 Adrenochrome + H+ + Nicotinamide adenine dinucleotide - reduced => 2 Adrenochrome-o-semiquinone + Nicotinamide adenine dinucleotide in the cytosol. Adrenochrome:NADH reductase (1e-), encoded by NB5R3 or (NB5R3 and CYB5B) or (NB5R3 and CYB5).
- 2 Adrenochrome-o-semiquinone => Adrenochrome + Leucoadrenochrome in the cytosol. Disproportionation of adrenochrome-o-semiquinone, no gene assigned.
- Adrenochrome + H+ + Nicotinamide adenine dinucleotide phosphate - reduced => Leucoadrenochrome + Nicotinamide adenine dinucleotide phosphate in the cytosol. N-ribosyldihydronicotinamide:adrenochrome reductase (2e-), encoded by CBR1 or CBR3.
- H2O2 + 2 Leucoadrenochrome => 2 Adrenochrome-o-semiquinone + 2 H2O in the cytosol. Oxidation of leucoadrenochrome via hydrogen peroxide, encoded by PRDX6 or CATA.
- Adrenochrome + H+ + 1-(beta-D-Ribofuranosyl)-1,4-dihydronicotinamide => Leucoadrenochrome + N-ribosylnicotinamide in the cytosol. N-ribosyldihydronicotinamide:adrenochrome reductase (2e-), encoded by NQO2.
- Adrenochrome + Reduced glutathione <=> 5-S-Glutathionyl-leucoadrenochrome in the cytosol. Glutathione:adrenochrome S-transferase (EC 2.5.1.18), encoded by GSTM1 or GSTM2 or GSTM3 or GSTM4 or GSTM5 or GSTT1 or GSTP1 or GSTO1 or LANC1 or MGST2.
- L-dopa + H+ + Superoxide => L-dopa-o-semiquinone + H2O2 in the cytosol. Oxidation of L-dopa via superoxide, no gene assigned.
- 2 L-dopa-o-semiquinone => L-dopa + L-dopa-o-quinone in the cytosol. Disproportionation of L-dopa-o-semiquinone, no gene assigned.
- 2 L-dopa + H2O2 => 2 L-dopa-o-semiquinone + 2 H2O in the cytosol. Oxidation of L-dopa via hydrogen peroxide, encoded by PRDX6 or CATA.
- L-dopa-o-semiquinone + O2 => L-dopa-o-quinone + H+ + Superoxide in the cytosol. Oxidation of L-dopa-o-semiquinone via O2, no gene assigned.
- 2 L-dopa-o-quinone + H+ + Nicotinamide adenine dinucleotide - reduced => 2 L-dopa-o-semiquinone + Nicotinamide adenine dinucleotide in the cytosol. L-dopa-o-quinone:NADH reductase (1e-), encoded by NB5R3 or (NB5R3 and CYB5B) or (NB5R3 and CYB5).
- L-dopa-o-quinone + H+ + Nicotinamide adenine dinucleotide phosphate - reduced => L-dopa + Nicotinamide adenine dinucleotide phosphate in the cytosol. N-ribosyldihydronicotinamide:L-dopa-o-quinone reductase (2e-), encoded by CBR1 or CBR3.
- S-Adenosyl-L-methionine + L-dopa => 3-O-methyldopa + S-Adenosyl-L-homocysteine + H+ in the cytosol. S-Adenosyl-L-methionine:3,4-Dihydroxy-L-phenylalanine O-methyltransferase (EC 2.1.1.6), encoded by COMT.
- 3-O-methyldopa + 2-Oxoglutarate <=> L-Glutamate + Vanilpyruvic Acid in the cytosol. 3-O-methyldopa:2-oxoglutarate aminotransferase (EC 2.6.1.2), encoded by ALAT1.
- 2-Oxoglutarate + L-Phenylalanine <=> L-Glutamate + 3-phenylpyruvate in the cytosol. Phenylalanine transaminase (EC 2.6.1.1, 2.6.1.5, 2.6.1.57), encoded by AATC or AATM.
- H+ + Nicotinamide adenine dinucleotide - reduced + 3-phenylpyruvate => Nicotinamide adenine dinucleotide + 3-phenyllactate in the cytosol. Phenyllactate:NAD + oxidoreductase (EC 1.1.1.28), encoded by MDHC or MDHM.
- 3-phenylpyruvate => 2-hydroxy-3-phenylpropenoate in the cytosol. Phenylpyruvate tautomerase (EC 5.3.2.1), encoded by MIF.
- L-Glutamine + 3-phenylpyruvate <=> 2-oxoglutaramate + L-Phenylalanine in the cytosol. L-glutamine:phenylpyruvate aminotransferase, encoded by KAT1.
- O2 + L-Phenylalanine + Tetrahydrobiopterin => 4a-hydroxy-L-erythro-5,6,7,8-tetrahydrobiopterin + L-tyrosine in the cytosol. L-Phenylalanine,tetrahydrobiopterin:oxygen oxidoreductase (4-hydroxylating) (EC 1.14.16.1), no gene assigned.
- O2 + Tetrahydrobiopterin + L-tyrosine => L-dopa + 4a-hydroxy-L-erythro-5,6,7,8-tetrahydrobiopterin in the cytosol. L-tyrosine,tetrahydrobiopterin:oxygen oxidoreductase(3-hydroxylating) (EC 1.14.16.2), no gene assigned.
- 2-Oxoglutarate + L-tyrosine => 3-(4-Hydroxyphenyl)pyruvate + L-Glutamate in the cytosol. Tyrosine transaminase (EC 2.6.1.1, 2.6.1.5, 2.6.1.57), encoded by AATC or AATM.
- 3-(4-Hydroxyphenyl)pyruvate + H+ + Nicotinamide adenine dinucleotide - reduced => 4-hydroxyphenyllactate + Nicotinamide adenine dinucleotide in the cytosol. 3-(4-hydroxyphenyl)lactate:NAD + 2-oxidoreductase (EC 1.1.1.222, 1.1.1.237), encoded by MDHC or MDHM.
- 3-(4-Hydroxyphenyl)pyruvate + O2 => CO2 + homogentisate in the cytosol. 4-Hydroxyphenylpyruvate:oxygen oxidoreductase (EC 1.13.11.27), no gene assigned.
- homogentisate + O2 => 4-maleylacetoacetate + H+ in the cytosol. Homogentisate:oxygen 1,2-oxidoreductase (decyclizing) (EC 1.13.11.5), no gene assigned.
- 4-maleylacetoacetate => 4-fumarylacetoacetate in the cytosol. Maleylacetoacetate isomerase (EC 5.2.1.2), encoded by MAAI.
- 4-fumarylacetoacetate + H2O => Acetoacetate + Fumarate + H+ in the cytosol. Fumarylacetoacetase (4-fumarylacetoacetate) (EC 3.7.1.2), encoded by FAAA.
- 4-fumarylacetoacetate + H+ + Nicotinamide adenine dinucleotide - reduced => Nicotinamide adenine dinucleotide + Succinyl-Acetoacetate in the cytosol. Alternative Route for Formation of Succinylacetone, from Fumarylacetoacetate, no gene assigned.
- H2O + Succinyl-Acetoacetate => Acetoacetate + H+ + Succinate in the cytosol. Fumarylacetoacetase (Succinyl-Acetoacetate), encoded by FAAA.
- H+ + Succinyl-Acetoacetate => CO2 + Succinylacetone in the cytosol. Alternative Route for Formation of Succinylacetone, from Succinyl-Acetoacetate, no gene assigned.
- 4-maleylacetoacetate + H+ + Nicotinamide adenine dinucleotide - reduced => Nicotinamide adenine dinucleotide + Succinyl-Acetoacetate in the cytosol. Alternative Route for Formation of Succinylacetone, from Maleylacetoacetate, no gene assigned.
- 3-(4-Hydroxyphenyl)pyruvate => 2-hydroxy-3-(4-hydroxyphenyl)propenoate in the cytosol. 3-(4-hydroxyphenyl)pyruvate tautomerase (EC 5.3.2.1), encoded by MIF.
- L-Lactate + L-Phenylalanine <=> H2O + N-[(S)-lactoyl]-L-phenylalanine in the cytosol. Formation of N-[(S)-lactoyl]-L-phenylalanine via reverse proteolysis, encoded by CNDP2.
- H+ + Nicotinamide adenine dinucleotide - reduced + Vanilpyruvic Acid <=> Nicotinamide adenine dinucleotide + Vanil-Lactate in the cytosol. Formation of vanillactate, no gene assigned.
- L-dopa-o-quinone + H+ + 1-(beta-D-Ribofuranosyl)-1,4-dihydronicotinamide => L-dopa + N-ribosylnicotinamide in the cytosol. N-ribosyldihydronicotinamide:L-dopa-o-quinone reductase (2e-), encoded by NQO2.
- L-dopa-o-quinone => H+ + L-leucodopachrome in the cytosol. Cyclicization of L-dopa-o-quinone, no gene assigned.
- L-dopa-o-quinone + L-leucodopachrome => L-dopa + L-dopachrome in the cytosol. Redox exchange of L-dopa-o-quinone and L-leucodopachrome, no gene assigned.
- L-dopachrome <=> 5,6-dihydroxyindole-2-carboxylate in the cytosol. L-dopachrome tautomerase (EC 5.3.3.12), encoded by MIF.
- 2 L-dopachrome + H+ + Nicotinamide adenine dinucleotide - reduced => 2 L-dopachrome-o-semiquinone + Nicotinamide adenine dinucleotide in the cytosol. L-dopachrome:NADH reductase (1e-), encoded by NB5R3 or (NB5R3 and CYB5B) or (NB5R3 and CYB5).
- L-dopachrome-o-semiquinone + O2 => L-dopachrome + H+ + Superoxide in the cytosol. Oxidation of L-dopachrome-o-semiquinone via O2, no gene assigned.
- L-dopachrome + H+ + Nicotinamide adenine dinucleotide phosphate - reduced => L-leucodopachrome + Nicotinamide adenine dinucleotide phosphate in the cytosol. N-ribosyldihydronicotinamide:L-dopachrome reductase (2e-), encoded by CBR1 or CBR3.
- H+ + L-leucodopachrome + Superoxide => L-dopachrome-o-semiquinone + H2O2 in the cytosol. Oxidation of L-leucodopachrome via superoxide, no gene assigned.
- 2 L-dopachrome-o-semiquinone => L-dopachrome + L-leucodopachrome in the cytosol. Disproportionation of L-dopachrome-o-semiquinone, no gene assigned.
- L-dopachrome + H+ + 1-(beta-D-Ribofuranosyl)-1,4-dihydronicotinamide => L-leucodopachrome + N-ribosylnicotinamide in the cytosol. N-ribosyldihydronicotinamide:L-dopachrome reductase (2e-), encoded by NQO2.
- H2O2 + 2 L-leucodopachrome => 2 L-dopachrome-o-semiquinone + 2 H2O in the cytosol. Oxidation of L-leucodopachrome via hydrogen peroxide, encoded by PRDX6 or CATA.
- L-dopachrome + H+ => 5,6-dihydroxyindole + CO2 in the cytosol. L-dopachrome decarboxylase, no gene assigned.
- L-dopachrome + Reduced glutathione <=> 5-S-Glutathionyl-L-leucodopachrome in the cytosol. Glutathione:L-dopachrome S-transferase (EC 2.5.1.18), encoded by GSTM1 or GSTM2 or GSTM3 or GSTM4 or GSTM5 or GSTT1 or GSTP1 or GSTO1 or LANC1 or MGST2.
- H+ + L-leuconoradrenochrome + Superoxide => H2O2 + L-noradrenochrome-o-semiquinone in the cytosol. Oxidation of leuconoradrenochrome via superoxide, no gene assigned.
- 2 L-noradrenochrome-o-semiquinone => L-leuconoradrenochrome + Noradrenochrome in the cytosol. Disproportionation of noradrenochrome-o-semiquinone, no gene assigned.
- H2O2 + 2 L-leuconoradrenochrome => 2 H2O + 2 L-noradrenochrome-o-semiquinone in the cytosol. Oxidation of leuconoradrenochrome via hydrogen peroxide, encoded by PRDX6 or CATA.
- L-noradrenochrome-o-semiquinone + O2 => H+ + Noradrenochrome + Superoxide in the cytosol. Oxidation of leuconoradrenochrome-o-semiquinone via O2, no gene assigned.
- H+ + Nicotinamide adenine dinucleotide - reduced + 2 Noradrenochrome => Nicotinamide adenine dinucleotide + 2 L-noradrenochrome-o-semiquinone in the cytosol. Noradrenochrome:NADH reductase (1e-), encoded by NB5R3 or (NB5R3 and CYB5B) or (NB5R3 and CYB5).
- H+ + Nicotinamide adenine dinucleotide phosphate - reduced + Noradrenochrome => L-leuconoradrenochrome + Nicotinamide adenine dinucleotide phosphate in the cytosol. N-ribosyldihydronicotinamide:noradrenochrome reductase (2e-), encoded by CBR1 or CBR3.
- H+ + Noradrenochrome + 1-(beta-D-Ribofuranosyl)-1,4-dihydronicotinamide => L-leuconoradrenochrome + N-ribosylnicotinamide in the cytosol. N-ribosyldihydronicotinamide:noradrenochrome reductase (2e-), encoded by NQO2.
- Reduced glutathione + Noradrenochrome <=> 5-S-Glutathionyl-leuconoradrenochrome in the cytosol. Glutathione:noradrenochrome S-transferase (EC 2.5.1.18), encoded by GSTM1 or GSTM2 or GSTM3 or GSTM4 or GSTM5 or GSTT1 or GSTP1 or GSTO1 or LANC1 or MGST2.
- H+ + L-noradrenaline + Superoxide => H2O2 + L-noradrenaline-o-semiquinone in the cytosol. Oxidation of L-noradrenaline via superoxide, no gene assigned.
- 2 L-noradrenaline-o-semiquinone => L-noradrenaline + L-noradrenaline-o-quinone in the cytosol. Disproportionation of L-noradrenaline-o-semiquinone, no gene assigned.
- S-Adenosyl-L-methionine + L-noradrenaline => S-Adenosyl-L-homocysteine + H+ + L-Normetanephrine in the cytosol. S-Adenosyl-L-methionine:noradrenaline O-methyltransferase (EC 2.1.1.6), encoded by COMT.
- S-Adenosyl-L-methionine + L-noradrenaline => L-adrenaline + S-Adenosyl-L-homocysteine + H+ in the cytosol. Phenylethanolamine N-methyltransferase (EC 2.1.1.28), no gene assigned.
- H2O2 + 2 L-noradrenaline => 2 H2O + 2 L-noradrenaline-o-semiquinone in the cytosol. Oxidation of L-noradrenaline via hydrogen peroxide, encoded by PRDX6 or CATA.
- L-noradrenaline-o-semiquinone + O2 => H+ + L-noradrenaline-o-quinone + Superoxide in the cytosol. Oxidation of L-noradrenaline-o-semiquinone via O2, no gene assigned.
- H+ + Nicotinamide adenine dinucleotide - reduced + 2 L-noradrenaline-o-quinone => Nicotinamide adenine dinucleotide + 2 L-noradrenaline-o-semiquinone in the cytosol. L-noradrenaline-o-quinone:NADH reductase (1e-), encoded by NB5R3 or (NB5R3 and CYB5B) or (NB5R3 and CYB5).
- H+ + Nicotinamide adenine dinucleotide phosphate - reduced + L-noradrenaline-o-quinone => Nicotinamide adenine dinucleotide phosphate + L-noradrenaline in the cytosol. N-ribosyldihydronicotinamide:L-noradrenaline-o-quinone reductase (2e-), encoded by CBR1 or CBR3.
- H2O + L-noradrenaline + O2 => 3,4-dihydroxymandelaldehyde + H2O2 + Ammonium in the cytosol. Noradrenaline monoamine oxidase (EC 1.4.3.4), no gene assigned.
- 3,4-dihydroxymandelaldehyde + H2O + Nicotinamide adenine dinucleotide => 3,4-dihydroxymandelate + 2 H+ + Nicotinamide adenine dinucleotide - reduced in the cytosol. 3,4-dihydroxymandelaldehyde:NAD + oxidoreductase (EC 1.2.1.5), encoded by AL3B1 or AL3A1.
- 3,4-dihydroxymandelate + S-Adenosyl-L-methionine => vanillylmandelate + S-Adenosyl-L-homocysteine + H+ in the cytosol. S-adenosyl-L-methionine:3,4-dihydroxymandelate O-methyltransferase (EC 2.1.1.6), encoded by COMT.
- 3,4-dihydroxymandelaldehyde + H2O + Nicotinamide adenine dinucleotide phosphate => 3,4-dihydroxymandelate + 2 H+ + Nicotinamide adenine dinucleotide phosphate - reduced in the cytosol. 3,4-dihydroxymandelaldehyde:NADP + oxidoreductase (EC 1.2.1.5), encoded by AL3B1 or AL3A1.
- H+ + L-noradrenaline-o-quinone + 1-(beta-D-Ribofuranosyl)-1,4-dihydronicotinamide => L-noradrenaline + N-ribosylnicotinamide in the cytosol. N-ribosyldihydronicotinamide:L-noradrenaline-o-quinone reductase (2e-), encoded by NQO2.
- L-noradrenaline-o-quinone => H+ + L-leuconoradrenochrome in the cytosol. Cyclicization of L-noradrenaline-o-quinone, no gene assigned.
- Reduced glutathione + L-noradrenaline-o-quinone <=> 5-S-glutathionyl-L-noradrenaline in the cytosol. Glutathione:L-noradrenaline-o-quinone S-transferase, encoded by GSTM1 or GSTM2 or GSTM3 or GSTM4 or GSTM5 or GSTT1 or GSTP1 or GSTO1 or LANC1 or MGST2.
- L-dopa-o-quinone + Reduced glutathione <=> 5-S-glutathionyl-L-dopa in the cytosol. Glutathione:L-dopa-o-quinone S-transferase (EC 2.5.1.18), encoded by GSTM1 or GSTM2 or GSTM3 or GSTM4 or GSTM5 or GSTT1 or GSTP1 or GSTO1 or LANC1 or MGST2.
- L-adrenaline-o-quinone + Reduced glutathione <=> 5-S-glutathionyl-L-adrenaline in the cytosol. Glutathione:L-adrenaline-o-quinone S-transferase, encoded by GSTM1 or GSTM2 or GSTM3 or GSTM4 or GSTM5 or GSTT1 or GSTP1 or GSTO1 or LANC1 or MGST2.
- L-dopamine-o-quinone + Reduced glutathione <=> 5-S-glutathionyl-dopamine in the cytosol. Glutathione:L-dopamine-o-quinone S-transferase (EC 2.5.1.18), encoded by GSTM1 or GSTM2 or GSTM3 or GSTM4 or GSTM5 or GSTT1 or GSTP1 or GSTO1 or LANC1 or MGST2.
- D-dopa + H+ => CO2 + D-dopamine in the cytosol. D-dopa decarboxylase, no gene assigned.
- 2-Oxoglutarate + 3-hydroxy-L-kynurenine => 4-(2-amino-3-hydroxyphenyl)-2,4-dioxobutanoate + L-Glutamate + H+ in the cytosol. 3-hydroxy-L-kynurenine:2-oxoglutarate aminotransferase (EC 2.6.1.7), encoded by AATM or KAT1.
- 4-(2-amino-3-hydroxyphenyl)-2,4-dioxobutanoate + H+ => H2O + Xanthurenate in the cytosol. 4-(2-amino-3-hydroxyphenyl)-2,4-dioxobutanoate dehydratase, no gene assigned.
- 4-hydroxyphenylacetaldehyde + H2O + Nicotinamide adenine dinucleotide => 4-hydroxyphenylacetate + 2 H+ + Nicotinamide adenine dinucleotide - reduced in the cytosol. 4-hydroxyphenylacetaldehyde:NAD + oxidoreductase, encoded by AL3B1 or AL3A1.
- 4-hydroxyphenylacetaldehyde + H2O + Nicotinamide adenine dinucleotide phosphate => 4-hydroxyphenylacetate + 2 H+ + Nicotinamide adenine dinucleotide phosphate - reduced in the cytosol. 4-hydroxyphenylacetaldehyde:NADP + oxidoreductase, encoded by AL3B1 or AL3A1.
- H2O + Indole-3-acetaldehyde + Nicotinamide adenine dinucleotide => 2 H+ + indoleacetate + Nicotinamide adenine dinucleotide - reduced in the cytosol. Indole-3-acetaldehyde:NAD + oxidoreductase (EC 1.2.1.3), encoded by AL9A1.
- N-formyl-L-kynurenine + H2O => Formate + H+ + kynurenine in the cytosol. Arylformamidase (EC 3.5.1.49, 3.5.1.9), encoded by KFA.
- 2-Oxoglutarate + kynurenine => 4-(2-aminophenyl)-2,4-dioxobutanoate + L-Glutamate in the cytosol. L-Kynurenine:2-oxoglutarate aminotransferase (EC 2.6.1.7), encoded by AATM or KAT1.
- 4-(2-aminophenyl)-2,4-dioxobutanoate => H2O + 4-hydroxy-2-quinolinecarboxylic acid in the cytosol. 4-(2-Aminophenyl)-2,4-dioxobutanoate dehydratase, no gene assigned.